dTDP-rhamnose synthesis in Shigella flexneri 2a str. 2457T
Subsystem of Shigella_flexneri_2a_str._2457T_SEED_model (yw595/SEED), a genome-scale metabolic model of Shigella flexneri 2a str. 2457T. It holds 4 reactions and 6 genes.

1. dTTP:alpha-D-glucose-1-phosphate thymidylyltransferase (rxn01675), EC 2.7.7.33
   Glucose-1-phosphate + TTP ⇌ PPi + dTDPglucose  (cytosol)
   Genes: (peg.1919) or (peg.3345)

2. dTDPglucose 4,6-hydro-lyase (rxn01997), EC 4.2.1.46
   dTDPglucose → H2O + dTDP-4-oxo-6-deoxy-D-glucose  (cytosol)
   Genes: (peg.1921) or (peg.3346)

3. dTDP-4-dehydro-6-deoxy-D-glucose 3,5-epimerase (rxn02000), EC 5.1.3.13
   dTDP-4-oxo-6-deoxy-D-glucose ⇌ dTDP-4-oxo-L-rhamnose  (cytosol)
   Genes: peg.1918

4. dTDP-6-deoxy-L-mannose:NADP+ 4-oxidoreductase (rxn02003), EC 1.1.1.133
   NADP + dTDP-rhamnose ⇌ NADPH + H+ + dTDP-4-oxo-L-rhamnose  (cytosol)
   Genes: peg.1920

Genes: peg.1919, peg.3345, peg.1921, peg.3346, peg.1918, peg.1920